# Endothelial lipase (gene LIPG, UniProt Q9Y5X9, HMDBP00239, locus 18q21.1); also called EDL, EL, Endothelial cell-derived lipase (part 24 of 28)

Organism: Homo sapiens

## Associated metabolites
TG(20:4(5Z,8Z,11Z,14Z)/20:3n6/20:4(8Z,11Z,14Z,17Z)); TG(20:4(5Z,8Z,11Z,14Z)/20:3n6/20:5(5Z,8Z,11Z,14Z,17Z)); TG(20:4(5Z,8Z,11Z,14Z)/20:3n6/22:5(7Z,10Z,13Z,16Z,19Z)); TG(20:4(5Z,8Z,11Z,14Z)/20:3n6/22:6(4Z,7Z,10Z,13Z,16Z,19Z)); TG(20:4(5Z,8Z,11Z,14Z)/20:3n6/O-18:0); TG(20:4(5Z,8Z,11Z,14Z)/20:4(5Z,8Z,11Z,14Z)/22:2(13Z,16Z)); TG(20:4(5Z,8Z,11Z,14Z)/20:4(5Z,8Z,11Z,14Z)/22:4(7Z,10Z,13Z,16Z)); TG(20:4(5Z,8Z,11Z,14Z)/20:4(5Z,8Z,11Z,14Z)/22:5(4Z,7Z,10Z,13Z,16Z)); TG(20:4(5Z,8Z,11Z,14Z)/20:4(5Z,8Z,11Z,14Z)/18:4(6Z,9Z,12Z,15Z)); TG(20:4(5Z,8Z,11Z,14Z)/20:4(5Z,8Z,11Z,14Z)/20:4(8Z,11Z,14Z,17Z)); TG(20:4(5Z,8Z,11Z,14Z)/20:4(5Z,8Z,11Z,14Z)/20:5(5Z,8Z,11Z,14Z,17Z)); TG(20:4(5Z,8Z,11Z,14Z)/20:4(5Z,8Z,11Z,14Z)/22:5(7Z,10Z,13Z,16Z,19Z)); TG(20:4(5Z,8Z,11Z,14Z)/20:4(5Z,8Z,11Z,14Z)/O-18:0); TG(20:4(5Z,8Z,11Z,14Z)/22:2(13Z,16Z)/20:4(5Z,8Z,11Z,14Z)); TG(20:4(5Z,8Z,11Z,14Z)/22:2(13Z,16Z)/22:2(13Z,16Z)); TG(20:4(5Z,8Z,11Z,14Z)/22:2(13Z,16Z)/22:4(7Z,10Z,13Z,16Z)); TG(20:4(5Z,8Z,11Z,14Z)/22:2(13Z,16Z)/22:5(4Z,7Z,10Z,13Z,16Z)); TG(20:4(5Z,8Z,11Z,14Z)/22:2(13Z,16Z)/18:3(9Z,12Z,15Z)); TG(20:4(5Z,8Z,11Z,14Z)/22:2(13Z,16Z)/18:4(6Z,9Z,12Z,15Z)); TG(20:4(5Z,8Z,11Z,14Z)/22:2(13Z,16Z)/20:4(8Z,11Z,14Z,17Z)); TG(20:4(5Z,8Z,11Z,14Z)/22:2(13Z,16Z)/20:5(5Z,8Z,11Z,14Z,17Z)); TG(20:4(5Z,8Z,11Z,14Z)/22:2(13Z,16Z)/22:5(7Z,10Z,13Z,16Z,19Z)); TG(20:4(5Z,8Z,11Z,14Z)/22:2(13Z,16Z)/22:6(4Z,7Z,10Z,13Z,16Z,19Z)); TG(20:4(5Z,8Z,11Z,14Z)/22:2(13Z,16Z)/O-18:0); TG(20:4(5Z,8Z,11Z,14Z)/22:4(7Z,10Z,13Z,16Z)/20:4(5Z,8Z,11Z,14Z)); TG(20:4(5Z,8Z,11Z,14Z)/22:4(7Z,10Z,13Z,16Z)/22:2(13Z,16Z)); TG(20:4(5Z,8Z,11Z,14Z)/22:4(7Z,10Z,13Z,16Z)/22:4(7Z,10Z,13Z,16Z)); TG(20:4(5Z,8Z,11Z,14Z)/22:4(7Z,10Z,13Z,16Z)/22:5(4Z,7Z,10Z,13Z,16Z)); TG(20:4(5Z,8Z,11Z,14Z)/22:4(7Z,10Z,13Z,16Z)/18:3(9Z,12Z,15Z)); TG(20:4(5Z,8Z,11Z,14Z)/22:4(7Z,10Z,13Z,16Z)/18:4(6Z,9Z,12Z,15Z)); TG(20:4(5Z,8Z,11Z,14Z)/22:4(7Z,10Z,13Z,16Z)/20:4(8Z,11Z,14Z,17Z)); TG(20:4(5Z,8Z,11Z,14Z)/22:4(7Z,10Z,13Z,16Z)/20:5(5Z,8Z,11Z,14Z,17Z)); TG(20:4(5Z,8Z,11Z,14Z)/22:4(7Z,10Z,13Z,16Z)/22:5(7Z,10Z,13Z,16Z,19Z)); TG(20:4(5Z,8Z,11Z,14Z)/22:4(7Z,10Z,13Z,16Z)/22:6(4Z,7Z,10Z,13Z,16Z,19Z)); TG(20:4(5Z,8Z,11Z,14Z)/22:4(7Z,10Z,13Z,16Z)/O-18:0); TG(20:4(5Z,8Z,11Z,14Z)/22:5(4Z,7Z,10Z,13Z,16Z)/20:4(5Z,8Z,11Z,14Z)); TG(20:4(5Z,8Z,11Z,14Z)/22:5(4Z,7Z,10Z,13Z,16Z)/22:2(13Z,16Z)); TG(20:4(5Z,8Z,11Z,14Z)/22:5(4Z,7Z,10Z,13Z,16Z)/22:4(7Z,10Z,13Z,16Z)); TG(20:4(5Z,8Z,11Z,14Z)/22:5(4Z,7Z,10Z,13Z,16Z)/22:5(4Z,7Z,10Z,13Z,16Z)); TG(20:4(5Z,8Z,11Z,14Z)/22:5(4Z,7Z,10Z,13Z,16Z)/18:3(9Z,12Z,15Z)); TG(20:4(5Z,8Z,11Z,14Z)/22:5(4Z,7Z,10Z,13Z,16Z)/18:4(6Z,9Z,12Z,15Z)); TG(20:4(5Z,8Z,11Z,14Z)/22:5(4Z,7Z,10Z,13Z,16Z)/20:4(8Z,11Z,14Z,17Z)); TG(20:4(5Z,8Z,11Z,14Z)/22:5(4Z,7Z,10Z,13Z,16Z)/20:5(5Z,8Z,11Z,14Z,17Z)); TG(20:4(5Z,8Z,11Z,14Z)/22:5(4Z,7Z,10Z,13Z,16Z)/22:5(7Z,10Z,13Z,16Z,19Z)); TG(20:4(5Z,8Z,11Z,14Z)/22:5(4Z,7Z,10Z,13Z,16Z)/22:6(4Z,7Z,10Z,13Z,16Z,19Z)); TG(20:4(5Z,8Z,11Z,14Z)/22:5(4Z,7Z,10Z,13Z,16Z)/O-18:0); TG(20:4(5Z,8Z,11Z,14Z)/18:3(9Z,12Z,15Z)/20:4(5Z,8Z,11Z,14Z)); TG(20:4(5Z,8Z,11Z,14Z)/18:3(9Z,12Z,15Z)/22:2(13Z,16Z)); TG(20:4(5Z,8Z,11Z,14Z)/18:3(9Z,12Z,15Z)/22:4(7Z,10Z,13Z,16Z)); TG(20:4(5Z,8Z,11Z,14Z)/18:3(9Z,12Z,15Z)/22:5(4Z,7Z,10Z,13Z,16Z)); TG(20:4(5Z,8Z,11Z,14Z)/18:3(9Z,12Z,15Z)/18:3(9Z,12Z,15Z)); TG(20:4(5Z,8Z,11Z,14Z)/18:3(9Z,12Z,15Z)/18:4(6Z,9Z,12Z,15Z)); TG(20:4(5Z,8Z,11Z,14Z)/18:3(9Z,12Z,15Z)/20:4(8Z,11Z,14Z,17Z)); TG(20:4(5Z,8Z,11Z,14Z)/18:3(9Z,12Z,15Z)/20:5(5Z,8Z,11Z,14Z,17Z)); TG(20:4(5Z,8Z,11Z,14Z)/18:3(9Z,12Z,15Z)/22:5(7Z,10Z,13Z,16Z,19Z)); TG(20:4(5Z,8Z,11Z,14Z)/18:3(9Z,12Z,15Z)/22:6(4Z,7Z,10Z,13Z,16Z,19Z)); TG(20:4(5Z,8Z,11Z,14Z)/18:3(9Z,12Z,15Z)/O-18:0); TG(20:4(5Z,8Z,11Z,14Z)/18:4(6Z,9Z,12Z,15Z)/20:4(5Z,8Z,11Z,14Z)); TG(20:4(5Z,8Z,11Z,14Z)/18:4(6Z,9Z,12Z,15Z)/22:2(13Z,16Z)); TG(20:4(5Z,8Z,11Z,14Z)/18:4(6Z,9Z,12Z,15Z)/22:4(7Z,10Z,13Z,16Z)); TG(20:4(5Z,8Z,11Z,14Z)/18:4(6Z,9Z,12Z,15Z)/22:5(4Z,7Z,10Z,13Z,16Z)); TG(20:4(5Z,8Z,11Z,14Z)/18:4(6Z,9Z,12Z,15Z)/18:3(9Z,12Z,15Z)); TG(20:4(5Z,8Z,11Z,14Z)/18:4(6Z,9Z,12Z,15Z)/18:4(6Z,9Z,12Z,15Z)); TG(20:4(5Z,8Z,11Z,14Z)/18:4(6Z,9Z,12Z,15Z)/20:4(8Z,11Z,14Z,17Z)); TG(20:4(5Z,8Z,11Z,14Z)/18:4(6Z,9Z,12Z,15Z)/20:5(5Z,8Z,11Z,14Z,17Z)); TG(20:4(5Z,8Z,11Z,14Z)/18:4(6Z,9Z,12Z,15Z)/22:5(7Z,10Z,13Z,16Z,19Z)); TG(20:4(5Z,8Z,11Z,14Z)/18:4(6Z,9Z,12Z,15Z)/22:6(4Z,7Z,10Z,13Z,16Z,19Z)); TG(20:4(5Z,8Z,11Z,14Z)/18:4(6Z,9Z,12Z,15Z)/O-18:0); TG(20:4(5Z,8Z,11Z,14Z)/20:4(8Z,11Z,14Z,17Z)/20:4(5Z,8Z,11Z,14Z)); TG(20:4(5Z,8Z,11Z,14Z)/20:4(8Z,11Z,14Z,17Z)/22:2(13Z,16Z)); TG(20:4(5Z,8Z,11Z,14Z)/20:4(8Z,11Z,14Z,17Z)/22:4(7Z,10Z,13Z,16Z)); TG(20:4(5Z,8Z,11Z,14Z)/20:4(8Z,11Z,14Z,17Z)/22:5(4Z,7Z,10Z,13Z,16Z)); TG(20:4(5Z,8Z,11Z,14Z)/20:4(8Z,11Z,14Z,17Z)/18:3(9Z,12Z,15Z)); TG(20:4(5Z,8Z,11Z,14Z)/20:4(8Z,11Z,14Z,17Z)/18:4(6Z,9Z,12Z,15Z)); TG(20:4(5Z,8Z,11Z,14Z)/20:4(8Z,11Z,14Z,17Z)/20:4(8Z,11Z,14Z,17Z)); TG(20:4(5Z,8Z,11Z,14Z)/20:4(8Z,11Z,14Z,17Z)/20:5(5Z,8Z,11Z,14Z,17Z)); TG(20:4(5Z,8Z,11Z,14Z)/20:4(8Z,11Z,14Z,17Z)/22:5(7Z,10Z,13Z,16Z,19Z)); TG(20:4(5Z,8Z,11Z,14Z)/20:4(8Z,11Z,14Z,17Z)/22:6(4Z,7Z,10Z,13Z,16Z,19Z)); TG(20:4(5Z,8Z,11Z,14Z)/20:4(8Z,11Z,14Z,17Z)/O-18:0); TG(20:4(5Z,8Z,11Z,14Z)/20:5(5Z,8Z,11Z,14Z,17Z)/20:4(5Z,8Z,11Z,14Z)); TG(20:4(5Z,8Z,11Z,14Z)/20:5(5Z,8Z,11Z,14Z,17Z)/22:2(13Z,16Z)); TG(20:4(5Z,8Z,11Z,14Z)/20:5(5Z,8Z,11Z,14Z,17Z)/22:4(7Z,10Z,13Z,16Z)); TG(20:4(5Z,8Z,11Z,14Z)/20:5(5Z,8Z,11Z,14Z,17Z)/22:5(4Z,7Z,10Z,13Z,16Z)); TG(20:4(5Z,8Z,11Z,14Z)/20:5(5Z,8Z,11Z,14Z,17Z)/18:3(9Z,12Z,15Z)); TG(20:4(5Z,8Z,11Z,14Z)/20:5(5Z,8Z,11Z,14Z,17Z)/18:4(6Z,9Z,12Z,15Z)); TG(20:4(5Z,8Z,11Z,14Z)/20:5(5Z,8Z,11Z,14Z,17Z)/20:4(8Z,11Z,14Z,17Z)); TG(20:4(5Z,8Z,11Z,14Z)/20:5(5Z,8Z,11Z,14Z,17Z)/20:5(5Z,8Z,11Z,14Z,17Z)); TG(20:4(5Z,8Z,11Z,14Z)/20:5(5Z,8Z,11Z,14Z,17Z)/22:5(7Z,10Z,13Z,16Z,19Z)); TG(20:4(5Z,8Z,11Z,14Z)/20:5(5Z,8Z,11Z,14Z,17Z)/22:6(4Z,7Z,10Z,13Z,16Z,19Z)); TG(20:4(5Z,8Z,11Z,14Z)/20:5(5Z,8Z,11Z,14Z,17Z)/O-18:0); TG(20:4(5Z,8Z,11Z,14Z)/22:5(7Z,10Z,13Z,16Z,19Z)/20:4(5Z,8Z,11Z,14Z)); TG(20:4(5Z,8Z,11Z,14Z)/22:5(7Z,10Z,13Z,16Z,19Z)/22:2(13Z,16Z)); TG(20:4(5Z,8Z,11Z,14Z)/22:5(7Z,10Z,13Z,16Z,19Z)/22:4(7Z,10Z,13Z,16Z)); TG(20:4(5Z,8Z,11Z,14Z)/22:5(7Z,10Z,13Z,16Z,19Z)/22:5(4Z,7Z,10Z,13Z,16Z)); TG(20:4(5Z,8Z,11Z,14Z)/22:5(7Z,10Z,13Z,16Z,19Z)/18:3(9Z,12Z,15Z)); TG(20:4(5Z,8Z,11Z,14Z)/22:5(7Z,10Z,13Z,16Z,19Z)/18:4(6Z,9Z,12Z,15Z)); TG(20:4(5Z,8Z,11Z,14Z)/22:5(7Z,10Z,13Z,16Z,19Z)/20:4(8Z,11Z,14Z,17Z)); TG(20:4(5Z,8Z,11Z,14Z)/22:5(7Z,10Z,13Z,16Z,19Z)/20:5(5Z,8Z,11Z,14Z,17Z)); TG(20:4(5Z,8Z,11Z,14Z)/22:5(7Z,10Z,13Z,16Z,19Z)/22:5(7Z,10Z,13Z,16Z,19Z)); TG(20:4(5Z,8Z,11Z,14Z)/22:5(7Z,10Z,13Z,16Z,19Z)/22:6(4Z,7Z,10Z,13Z,16Z,19Z)); TG(20:4(5Z,8Z,11Z,14Z)/22:5(7Z,10Z,13Z,16Z,19Z)/O-18:0); TG(20:4(5Z,8Z,11Z,14Z)/22:6(4Z,7Z,10Z,13Z,16Z,19Z)/20:4(5Z,8Z,11Z,14Z)); TG(20:4(5Z,8Z,11Z,14Z)/22:6(4Z,7Z,10Z,13Z,16Z,19Z)/22:2(13Z,16Z)); TG(20:4(5Z,8Z,11Z,14Z)/22:6(4Z,7Z,10Z,13Z,16Z,19Z)/22:4(7Z,10Z,13Z,16Z)); TG(20:4(5Z,8Z,11Z,14Z)/22:6(4Z,7Z,10Z,13Z,16Z,19Z)/22:5(4Z,7Z,10Z,13Z,16Z)); TG(20:4(5Z,8Z,11Z,14Z)/22:6(4Z,7Z,10Z,13Z,16Z,19Z)/18:3(9Z,12Z,15Z)); TG(20:4(5Z,8Z,11Z,14Z)/22:6(4Z,7Z,10Z,13Z,16Z,19Z)/18:4(6Z,9Z,12Z,15Z)); TG(20:4(5Z,8Z,11Z,14Z)/22:6(4Z,7Z,10Z,13Z,16Z,19Z)/20:4(8Z,11Z,14Z,17Z)); TG(20:4(5Z,8Z,11Z,14Z)/22:6(4Z,7Z,10Z,13Z,16Z,19Z)/20:5(5Z,8Z,11Z,14Z,17Z)); TG(20:4(5Z,8Z,11Z,14Z)/22:6(4Z,7Z,10Z,13Z,16Z,19Z)/22:5(7Z,10Z,13Z,16Z,19Z)); TG(20:4(5Z,8Z,11Z,14Z)/22:6(4Z,7Z,10Z,13Z,16Z,19Z)/22:6(4Z,7Z,10Z,13Z,16Z,19Z)); TG(20:4(5Z,8Z,11Z,14Z)/22:6(4Z,7Z,10Z,13Z,16Z,19Z)/O-18:0); TG(20:4(5Z,8Z,11Z,14Z)/O-18:0/20:4(5Z,8Z,11Z,14Z)); TG(20:4(5Z,8Z,11Z,14Z)/O-18:0/22:2(13Z,16Z)); TG(20:4(5Z,8Z,11Z,14Z)/O-18:0/22:4(7Z,10Z,13Z,16Z)); TG(20:4(5Z,8Z,11Z,14Z)/O-18:0/22:5(4Z,7Z,10Z,13Z,16Z)); TG(20:4(5Z,8Z,11Z,14Z)/O-18:0/18:3(9Z,12Z,15Z)); TG(20:4(5Z,8Z,11Z,14Z)/O-18:0/18:4(6Z,9Z,12Z,15Z)); TG(20:4(5Z,8Z,11Z,14Z)/O-18:0/20:4(8Z,11Z,14Z,17Z)); TG(20:4(5Z,8Z,11Z,14Z)/O-18:0/20:5(5Z,8Z,11Z,14Z,17Z)); TG(20:4(5Z,8Z,11Z,14Z)/O-18:0/22:5(7Z,10Z,13Z,16Z,19Z)); TG(20:4(5Z,8Z,11Z,14Z)/O-18:0/22:6(4Z,7Z,10Z,13Z,16Z,19Z)); TG(22:2(13Z,16Z)/14:0/22:2(13Z,16Z)); TG(22:2(13Z,16Z)/14:0/22:4(7Z,10Z,13Z,16Z)); TG(22:2(13Z,16Z)/14:0/22:5(4Z,7Z,10Z,13Z,16Z)); TG(22:2(13Z,16Z)/14:0/18:3(9Z,12Z,15Z)); TG(22:2(13Z,16Z)/14:0/18:4(6Z,9Z,12Z,15Z)); TG(22:2(13Z,16Z)/14:0/20:4(8Z,11Z,14Z,17Z)); TG(22:2(13Z,16Z)/14:0/20:5(5Z,8Z,11Z,14Z,17Z)); TG(22:2(13Z,16Z)/14:0/22:5(7Z,10Z,13Z,16Z,19Z)); TG(22:2(13Z,16Z)/14:0/22:6(4Z,7Z,10Z,13Z,16Z,19Z)); TG(22:2(13Z,16Z)/14:0/O-18:0); TG(22:2(13Z,16Z)/15:0/22:2(13Z,16Z)); TG(22:2(13Z,16Z)/15:0/22:4(7Z,10Z,13Z,16Z)); TG(22:2(13Z,16Z)/15:0/22:5(4Z,7Z,10Z,13Z,16Z)); TG(22:2(13Z,16Z)/15:0/18:3(9Z,12Z,15Z)); TG(22:2(13Z,16Z)/15:0/18:4(6Z,9Z,12Z,15Z)); TG(22:2(13Z,16Z)/15:0/20:4(8Z,11Z,14Z,17Z)); TG(22:2(13Z,16Z)/15:0/20:5(5Z,8Z,11Z,14Z,17Z)); TG(22:2(13Z,16Z)/15:0/22:5(7Z,10Z,13Z,16Z,19Z)); TG(22:2(13Z,16Z)/15:0/22:6(4Z,7Z,10Z,13Z,16Z,19Z)); TG(22:2(13Z,16Z)/15:0/O-18:0); TG(22:2(13Z,16Z)/16:0/22:2(13Z,16Z)); TG(22:2(13Z,16Z)/16:0/22:4(7Z,10Z,13Z,16Z)); TG(22:2(13Z,16Z)/16:0/22:5(4Z,7Z,10Z,13Z,16Z)); TG(22:2(13Z,16Z)/16:0/18:3(9Z,12Z,15Z)); TG(22:2(13Z,16Z)/16:0/18:4(6Z,9Z,12Z,15Z)); TG(22:2(13Z,16Z)/16:0/20:4(8Z,11Z,14Z,17Z)); TG(22:2(13Z,16Z)/16:0/20:5(5Z,8Z,11Z,14Z,17Z)); TG(22:2(13Z,16Z)/16:0/22:5(7Z,10Z,13Z,16Z,19Z)); TG(22:2(13Z,16Z)/16:0/22:6(4Z,7Z,10Z,13Z,16Z,19Z)); TG(22:2(13Z,16Z)/16:0/O-18:0); TG(22:2(13Z,16Z)/18:0/22:2(13Z,16Z)); TG(22:2(13Z,16Z)/18:0/22:4(7Z,10Z,13Z,16Z)); TG(22:2(13Z,16Z)/18:0/22:5(4Z,7Z,10Z,13Z,16Z)); TG(22:2(13Z,16Z)/18:0/18:3(9Z,12Z,15Z)); TG(22:2(13Z,16Z)/18:0/18:4(6Z,9Z,12Z,15Z)); TG(22:2(13Z,16Z)/18:0/20:4(8Z,11Z,14Z,17Z)); TG(22:2(13Z,16Z)/18:0/20:5(5Z,8Z,11Z,14Z,17Z)); TG(22:2(13Z,16Z)/18:0/22:5(7Z,10Z,13Z,16Z,19Z)); TG(22:2(13Z,16Z)/18:0/22:6(4Z,7Z,10Z,13Z,16Z,19Z)); TG(22:2(13Z,16Z)/18:0/O-18:0); TG(22:2(13Z,16Z)/20:0/22:2(13Z,16Z)); TG(22:2(13Z,16Z)/20:0/22:4(7Z,10Z,13Z,16Z)); TG(22:2(13Z,16Z)/20:0/22:5(4Z,7Z,10Z,13Z,16Z)); TG(22:2(13Z,16Z)/20:0/18:3(9Z,12Z,15Z)); TG(22:2(13Z,16Z)/20:0/18:4(6Z,9Z,12Z,15Z)); TG(22:2(13Z,16Z)/20:0/20:4(8Z,11Z,14Z,17Z)); TG(22:2(13Z,16Z)/20:0/20:5(5Z,8Z,11Z,14Z,17Z)); TG(22:2(13Z,16Z)/20:0/22:5(7Z,10Z,13Z,16Z,19Z)); TG(22:2(13Z,16Z)/20:0/22:6(4Z,7Z,10Z,13Z,16Z,19Z)); TG(22:2(13Z,16Z)/20:0/O-18:0); TG(22:2(13Z,16Z)/22:0/22:2(13Z,16Z)); TG(22:2(13Z,16Z)/22:0/22:4(7Z,10Z,13Z,16Z)); TG(22:2(13Z,16Z)/22:0/22:5(4Z,7Z,10Z,13Z,16Z)); TG(22:2(13Z,16Z)/22:0/18:3(9Z,12Z,15Z)); TG(22:2(13Z,16Z)/22:0/18:4(6Z,9Z,12Z,15Z)); TG(22:2(13Z,16Z)/22:0/20:4(8Z,11Z,14Z,17Z)); TG(22:2(13Z,16Z)/22:0/20:5(5Z,8Z,11Z,14Z,17Z)); TG(22:2(13Z,16Z)/22:0/22:5(7Z,10Z,13Z,16Z,19Z)); TG(22:2(13Z,16Z)/22:0/22:6(4Z,7Z,10Z,13Z,16Z,19Z)); TG(22:2(13Z,16Z)/22:0/O-18:0); TG(22:2(13Z,16Z)/24:0/22:2(13Z,16Z)); TG(22:2(13Z,16Z)/24:0/22:4(7Z,10Z,13Z,16Z)); TG(22:2(13Z,16Z)/24:0/22:5(4Z,7Z,10Z,13Z,16Z)); TG(22:2(13Z,16Z)/24:0/18:3(9Z,12Z,15Z)); TG(22:2(13Z,16Z)/24:0/18:4(6Z,9Z,12Z,15Z)); TG(22:2(13Z,16Z)/24:0/20:4(8Z,11Z,14Z,17Z)); TG(22:2(13Z,16Z)/24:0/20:5(5Z,8Z,11Z,14Z,17Z)); TG(22:2(13Z,16Z)/24:0/22:5(7Z,10Z,13Z,16Z,19Z)); TG(22:2(13Z,16Z)/24:0/22:6(4Z,7Z,10Z,13Z,16Z,19Z)); TG(22:2(13Z,16Z)/24:0/O-18:0); TG(22:2(13Z,16Z)/14:1(9Z)/22:2(13Z,16Z)); TG(22:2(13Z,16Z)/14:1(9Z)/22:4(7Z,10Z,13Z,16Z)); TG(22:2(13Z,16Z)/14:1(9Z)/22:5(4Z,7Z,10Z,13Z,16Z)); TG(22:2(13Z,16Z)/14:1(9Z)/18:3(9Z,12Z,15Z)); TG(22:2(13Z,16Z)/14:1(9Z)/18:4(6Z,9Z,12Z,15Z)); TG(22:2(13Z,16Z)/14:1(9Z)/20:4(8Z,11Z,14Z,17Z)); TG(22:2(13Z,16Z)/14:1(9Z)/20:5(5Z,8Z,11Z,14Z,17Z)); TG(22:2(13Z,16Z)/14:1(9Z)/22:5(7Z,10Z,13Z,16Z,19Z)); TG(22:2(13Z,16Z)/14:1(9Z)/22:6(4Z,7Z,10Z,13Z,16Z,19Z)); TG(22:2(13Z,16Z)/14:1(9Z)/O-18:0); TG(22:2(13Z,16Z)/16:1(9Z)/22:2(13Z,16Z)); TG(22:2(13Z,16Z)/16:1(9Z)/22:4(7Z,10Z,13Z,16Z)); TG(22:2(13Z,16Z)/16:1(9Z)/22:5(4Z,7Z,10Z,13Z,16Z)); TG(22:2(13Z,16Z)/16:1(9Z)/18:3(9Z,12Z,15Z)); TG(22:2(13Z,16Z)/16:1(9Z)/18:4(6Z,9Z,12Z,15Z)); TG(22:2(13Z,16Z)/16:1(9Z)/20:4(8Z,11Z,14Z,17Z)); TG(22:2(13Z,16Z)/16:1(9Z)/20:5(5Z,8Z,11Z,14Z,17Z)); TG(22:2(13Z,16Z)/16:1(9Z)/22:5(7Z,10Z,13Z,16Z,19Z)); TG(22:2(13Z,16Z)/16:1(9Z)/22:6(4Z,7Z,10Z,13Z,16Z,19Z)); TG(22:2(13Z,16Z)/16:1(9Z)/O-18:0); TG(22:2(13Z,16Z)/18:1(11Z)/22:2(13Z,16Z)); TG(22:2(13Z,16Z)/18:1(11Z)/22:4(7Z,10Z,13Z,16Z)); TG(22:2(13Z,16Z)/18:1(11Z)/22:5(4Z,7Z,10Z,13Z,16Z)); TG(22:2(13Z,16Z)/18:1(11Z)/18:3(9Z,12Z,15Z)); TG(22:2(13Z,16Z)/18:1(11Z)/18:4(6Z,9Z,12Z,15Z)); TG(22:2(13Z,16Z)/18:1(11Z)/20:4(8Z,11Z,14Z,17Z)); TG(22:2(13Z,16Z)/18:1(11Z)/20:5(5Z,8Z,11Z,14Z,17Z)); TG(22:2(13Z,16Z)/18:1(11Z)/22:5(7Z,10Z,13Z,16Z,19Z)); TG(22:2(13Z,16Z)/18:1(11Z)/22:6(4Z,7Z,10Z,13Z,16Z,19Z)); TG(22:2(13Z,16Z)/18:1(11Z)/O-18:0); TG(22:2(13Z,16Z)/18:1(9Z)/22:2(13Z,16Z)); TG(22:2(13Z,16Z)/18:1(9Z)/22:4(7Z,10Z,13Z,16Z)); TG(22:2(13Z,16Z)/18:1(9Z)/22:5(4Z,7Z,10Z,13Z,16Z)); TG(22:2(13Z,16Z)/18:1(9Z)/18:3(9Z,12Z,15Z)); TG(22:2(13Z,16Z)/18:1(9Z)/18:4(6Z,9Z,12Z,15Z)); TG(22:2(13Z,16Z)/18:1(9Z)/20:4(8Z,11Z,14Z,17Z)); TG(22:2(13Z,16Z)/18:1(9Z)/20:5(5Z,8Z,11Z,14Z,17Z)); TG(22:2(13Z,16Z)/18:1(9Z)/22:5(7Z,10Z,13Z,16Z,19Z)); TG(22:2(13Z,16Z)/18:1(9Z)/22:6(4Z,7Z,10Z,13Z,16Z,19Z)); TG(22:2(13Z,16Z)/18:1(9Z)/O-18:0); TG(22:2(13Z,16Z)/20:1(11Z)/22:2(13Z,16Z)); TG(22:2(13Z,16Z)/20:1(11Z)/22:4(7Z,10Z,13Z,16Z)); TG(22:2(13Z,16Z)/20:1(11Z)/22:5(4Z,7Z,10Z,13Z,16Z)); TG(22:2(13Z,16Z)/20:1(11Z)/18:3(9Z,12Z,15Z)); TG(22:2(13Z,16Z)/20:1(11Z)/18:4(6Z,9Z,12Z,15Z)); TG(22:2(13Z,16Z)/20:1(11Z)/20:4(8Z,11Z,14Z,17Z)); TG(22:2(13Z,16Z)/20:1(11Z)/20:5(5Z,8Z,11Z,14Z,17Z)); TG(22:2(13Z,16Z)/20:1(11Z)/22:5(7Z,10Z,13Z,16Z,19Z)); TG(22:2(13Z,16Z)/20:1(11Z)/22:6(4Z,7Z,10Z,13Z,16Z,19Z)); TG(22:2(13Z,16Z)/20:1(11Z)/O-18:0); TG(22:2(13Z,16Z)/20:3(5Z,8Z,11Z)/22:2(13Z,16Z)); TG(22:2(13Z,16Z)/20:3(5Z,8Z,11Z)/22:4(7Z,10Z,13Z,16Z)); TG(22:2(13Z,16Z)/20:3(5Z,8Z,11Z)/22:5(4Z,7Z,10Z,13Z,16Z)); TG(22:2(13Z,16Z)/20:3(5Z,8Z,11Z)/18:3(9Z,12Z,15Z)); TG(22:2(13Z,16Z)/20:3(5Z,8Z,11Z)/18:4(6Z,9Z,12Z,15Z)); TG(22:2(13Z,16Z)/20:3(5Z,8Z,11Z)/20:4(8Z,11Z,14Z,17Z)); TG(22:2(13Z,16Z)/20:3(5Z,8Z,11Z)/20:5(5Z,8Z,11Z,14Z,17Z)); TG(22:2(13Z,16Z)/20:3(5Z,8Z,11Z)/22:5(7Z,10Z,13Z,16Z,19Z)); TG(22:2(13Z,16Z)/20:3(5Z,8Z,11Z)/22:6(4Z,7Z,10Z,13Z,16Z,19Z)); TG(22:2(13Z,16Z)/20:3(5Z,8Z,11Z)/O-18:0); TG(22:2(13Z,16Z)/22:1(13Z)/22:2(13Z,16Z)); TG(22:2(13Z,16Z)/22:1(13Z)/22:4(7Z,10Z,13Z,16Z)); TG(22:2(13Z,16Z)/22:1(13Z)/22:5(4Z,7Z,10Z,13Z,16Z)); TG(22:2(13Z,16Z)/22:1(13Z)/18:3(9Z,12Z,15Z)); TG(22:2(13Z,16Z)/22:1(13Z)/18:4(6Z,9Z,12Z,15Z)); TG(22:2(13Z,16Z)/22:1(13Z)/20:4(8Z,11Z,14Z,17Z)); TG(22:2(13Z,16Z)/22:1(13Z)/20:5(5Z,8Z,11Z,14Z,17Z)); TG(22:2(13Z,16Z)/22:1(13Z)/22:5(7Z,10Z,13Z,16Z,19Z)); TG(22:2(13Z,16Z)/22:1(13Z)/22:6(4Z,7Z,10Z,13Z,16Z,19Z)); TG(22:2(13Z,16Z)/22:1(13Z)/O-18:0); TG(22:2(13Z,16Z)/24:1(15Z)/22:2(13Z,16Z)); TG(22:2(13Z,16Z)/24:1(15Z)/22:4(7Z,10Z,13Z,16Z)); TG(22:2(13Z,16Z)/24:1(15Z)/22:5(4Z,7Z,10Z,13Z,16Z)); TG(22:2(13Z,16Z)/24:1(15Z)/18:3(9Z,12Z,15Z)); TG(22:2(13Z,16Z)/24:1(15Z)/18:4(6Z,9Z,12Z,15Z)); TG(22:2(13Z,16Z)/24:1(15Z)/20:4(8Z,11Z,14Z,17Z)); TG(22:2(13Z,16Z)/24:1(15Z)/20:5(5Z,8Z,11Z,14Z,17Z)); TG(22:2(13Z,16Z)/24:1(15Z)/22:5(7Z,10Z,13Z,16Z,19Z)); TG(22:2(13Z,16Z)/24:1(15Z)/22:6(4Z,7Z,10Z,13Z,16Z,19Z)); TG(22:2(13Z,16Z)/24:1(15Z)/O-18:0); TG(22:2(13Z,16Z)/18:2(9Z,12Z)/22:2(13Z,16Z)); TG(22:2(13Z,16Z)/18:2(9Z,12Z)/22:4(7Z,10Z,13Z,16Z)); TG(22:2(13Z,16Z)/18:2(9Z,12Z)/22:5(4Z,7Z,10Z,13Z,16Z)); TG(22:2(13Z,16Z)/18:2(9Z,12Z)/18:3(9Z,12Z,15Z)); TG(22:2(13Z,16Z)/18:2(9Z,12Z)/18:4(6Z,9Z,12Z,15Z)); TG(22:2(13Z,16Z)/18:2(9Z,12Z)/20:4(8Z,11Z,14Z,17Z)); TG(22:2(13Z,16Z)/18:2(9Z,12Z)/20:5(5Z,8Z,11Z,14Z,17Z)); TG(22:2(13Z,16Z)/18:2(9Z,12Z)/22:5(7Z,10Z,13Z,16Z,19Z)); TG(22:2(13Z,16Z)/18:2(9Z,12Z)/22:6(4Z,7Z,10Z,13Z,16Z,19Z)); TG(22:2(13Z,16Z)/18:2(9Z,12Z)/O-18:0); TG(22:2(13Z,16Z)/18:3(6Z,9Z,12Z)/22:2(13Z,16Z)); TG(22:2(13Z,16Z)/18:3(6Z,9Z,12Z)/22:4(7Z,10Z,13Z,16Z)); TG(22:2(13Z,16Z)/18:3(6Z,9Z,12Z)/22:5(4Z,7Z,10Z,13Z,16Z)); TG(22:2(13Z,16Z)/18:3(6Z,9Z,12Z)/18:3(9Z,12Z,15Z)); TG(22:2(13Z,16Z)/18:3(6Z,9Z,12Z)/18:4(6Z,9Z,12Z,15Z)); TG(22:2(13Z,16Z)/18:3(6Z,9Z,12Z)/20:4(8Z,11Z,14Z,17Z)); TG(22:2(13Z,16Z)/18:3(6Z,9Z,12Z)/20:5(5Z,8Z,11Z,14Z,17Z)); TG(22:2(13Z,16Z)/18:3(6Z,9Z,12Z)/22:5(7Z,10Z,13Z,16Z,19Z)); TG(22:2(13Z,16Z)/18:3(6Z,9Z,12Z)/22:6(4Z,7Z,10Z,13Z,16Z,19Z)); TG(22:2(13Z,16Z)/18:3(6Z,9Z,12Z)/O-18:0); TG(22:2(13Z,16Z)/20:2n6/22:2(13Z,16Z)); TG(22:2(13Z,16Z)/20:2n6/22:4(7Z,10Z,13Z,16Z)); TG(22:2(13Z,16Z)/20:2n6/22:5(4Z,7Z,10Z,13Z,16Z)); TG(22:2(13Z,16Z)/20:2n6/18:3(9Z,12Z,15Z)); TG(22:2(13Z,16Z)/20:2n6/18:4(6Z,9Z,12Z,15Z)); TG(22:2(13Z,16Z)/20:2n6/20:4(8Z,11Z,14Z,17Z)); TG(22:2(13Z,16Z)/20:2n6/20:5(5Z,8Z,11Z,14Z,17Z)); TG(22:2(13Z,16Z)/20:2n6/22:5(7Z,10Z,13Z,16Z,19Z)); TG(22:2(13Z,16Z)/20:2n6/22:6(4Z,7Z,10Z,13Z,16Z,19Z)); TG(22:2(13Z,16Z)/20:2n6/O-18:0); TG(22:2(13Z,16Z)/20:3n6/22:2(13Z,16Z)); TG(22:2(13Z,16Z)/20:3n6/22:4(7Z,10Z,13Z,16Z)); TG(22:2(13Z,16Z)/20:3n6/22:5(4Z,7Z,10Z,13Z,16Z)); TG(22:2(13Z,16Z)/20:3n6/18:3(9Z,12Z,15Z)); TG(22:2(13Z,16Z)/20:3n6/18:4(6Z,9Z,12Z,15Z)); TG(22:2(13Z,16Z)/20:3n6/20:4(8Z,11Z,14Z,17Z)); TG(22:2(13Z,16Z)/20:3n6/20:5(5Z,8Z,11Z,14Z,17Z)); TG(22:2(13Z,16Z)/20:3n6/22:5(7Z,10Z,13Z,16Z,19Z)); TG(22:2(13Z,16Z)/20:3n6/22:6(4Z,7Z,10Z,13Z,16Z,19Z)); TG(22:2(13Z,16Z)/20:3n6/O-18:0); TG(22:2(13Z,16Z)/20:4(5Z,8Z,11Z,14Z)/22:2(13Z,16Z)); TG(22:2(13Z,16Z)/20:4(5Z,8Z,11Z,14Z)/22:4(7Z,10Z,13Z,16Z)); TG(22:2(13Z,16Z)/20:4(5Z,8Z,11Z,14Z)/22:5(4Z,7Z,10Z,13Z,16Z)); TG(22:2(13Z,16Z)/20:4(5Z,8Z,11Z,14Z)/18:3(9Z,12Z,15Z)); TG(22:2(13Z,16Z)/20:4(5Z,8Z,11Z,14Z)/18:4(6Z,9Z,12Z,15Z)); TG(22:2(13Z,16Z)/20:4(5Z,8Z,11Z,14Z)/20:4(8Z,11Z,14Z,17Z)); TG(22:2(13Z,16Z)/20:4(5Z,8Z,11Z,14Z)/20:5(5Z,8Z,11Z,14Z,17Z)); TG(22:2(13Z,16Z)/20:4(5Z,8Z,11Z,14Z)/22:5(7Z,10Z,13Z,16Z,19Z)); TG(22:2(13Z,16Z)/20:4(5Z,8Z,11Z,14Z)/22:6(4Z,7Z,10Z,13Z,16Z,19Z)); TG(22:2(13Z,16Z)/20:4(5Z,8Z,11Z,14Z)/O-18:0); TG(22:2(13Z,16Z)/22:2(13Z,16Z)/22:2(13Z,16Z)); TG(22:2(13Z,16Z)/22:2(13Z,16Z)/22:4(7Z,10Z,13Z,16Z)); TG(22:2(13Z,16Z)/22:2(13Z,16Z)/22:5(4Z,7Z,10Z,13Z,16Z)); TG(22:2(13Z,16Z)/22:2(13Z,16Z)/18:3(9Z,12Z,15Z)); TG(22:2(13Z,16Z)/22:2(13Z,16Z)/18:4(6Z,9Z,12Z,15Z)); TG(22:2(13Z,16Z)/22:2(13Z,16Z)/20:4(8Z,11Z,14Z,17Z)); TG(22:2(13Z,16Z)/22:2(13Z,16Z)/20:5(5Z,8Z,11Z,14Z,17Z)); TG(22:2(13Z,16Z)/22:2(13Z,16Z)/22:5(7Z,10Z,13Z,16Z,19Z)); TG(22:2(13Z,16Z)/22:2(13Z,16Z)/22:6(4Z,7Z,10Z,13Z,16Z,19Z)); TG(22:2(13Z,16Z)/22:2(13Z,16Z)/O-18:0); TG(22:2(13Z,16Z)/22:4(7Z,10Z,13Z,16Z)/22:2(13Z,16Z)); TG(22:2(13Z,16Z)/22:4(7Z,10Z,13Z,16Z)/22:4(7Z,10Z,13Z,16Z)); TG(22:2(13Z,16Z)/22:4(7Z,10Z,13Z,16Z)/22:5(4Z,7Z,10Z,13Z,16Z)); TG(22:2(13Z,16Z)/22:4(7Z,10Z,13Z,16Z)/18:3(9Z,12Z,15Z)); TG(22:2(13Z,16Z)/22:4(7Z,10Z,13Z,16Z)/18:4(6Z,9Z,12Z,15Z)); TG(22:2(13Z,16Z)/22:4(7Z,10Z,13Z,16Z)/20:4(8Z,11Z,14Z,17Z)); TG(22:2(13Z,16Z)/22:4(7Z,10Z,13Z,16Z)/20:5(5Z,8Z,11Z,14Z,17Z)); TG(22:2(13Z,16Z)/22:4(7Z,10Z,13Z,16Z)/22:5(7Z,10Z,13Z,16Z,19Z)); TG(22:2(13Z,16Z)/22:4(7Z,10Z,13Z,16Z)/22:6(4Z,7Z,10Z,13Z,16Z,19Z)); TG(22:2(13Z,16Z)/22:4(7Z,10Z,13Z,16Z)/O-18:0); TG(22:2(13Z,16Z)/22:5(4Z,7Z,10Z,13Z,16Z)/22:2(13Z,16Z)); TG(22:2(13Z,16Z)/22:5(4Z,7Z,10Z,13Z,16Z)/22:4(7Z,10Z,13Z,16Z)); TG(22:2(13Z,16Z)/22:5(4Z,7Z,10Z,13Z,16Z)/22:5(4Z,7Z,10Z,13Z,16Z)); TG(22:2(13Z,16Z)/22:5(4Z,7Z,10Z,13Z,16Z)/18:3(9Z,12Z,15Z)); TG(22:2(13Z,16Z)/22:5(4Z,7Z,10Z,13Z,16Z)/18:4(6Z,9Z,12Z,15Z)); TG(22:2(13Z,16Z)/22:5(4Z,7Z,10Z,13Z,16Z)/20:4(8Z,11Z,14Z,17Z)); TG(22:2(13Z,16Z)/22:5(4Z,7Z,10Z,13Z,16Z)/20:5(5Z,8Z,11Z,14Z,17Z)); TG(22:2(13Z,16Z)/22:5(4Z,7Z,10Z,13Z,16Z)/22:5(7Z,10Z,13Z,16Z,19Z)); TG(22:2(13Z,16Z)/22:5(4Z,7Z,10Z,13Z,16Z)/22:6(4Z,7Z,10Z,13Z,16Z,19Z)); TG(22:2(13Z,16Z)/22:5(4Z,7Z,10Z,13Z,16Z)/O-18:0); TG(22:2(13Z,16Z)/18:3(9Z,12Z,15Z)/22:2(13Z,16Z)); TG(22:2(13Z,16Z)/18:3(9Z,12Z,15Z)/22:4(7Z,10Z,13Z,16Z)); TG(22:2(13Z,16Z)/18:3(9Z,12Z,15Z)/22:5(4Z,7Z,10Z,13Z,16Z)); TG(22:2(13Z,16Z)/18:3(9Z,12Z,15Z)/18:3(9Z,12Z,15Z)); TG(22:2(13Z,16Z)/18:3(9Z,12Z,15Z)/18:4(6Z,9Z,12Z,15Z)); TG(22:2(13Z,16Z)/18:3(9Z,12Z,15Z)/20:4(8Z,11Z,14Z,17Z)); TG(22:2(13Z,16Z)/18:3(9Z,12Z,15Z)/20:5(5Z,8Z,11Z,14Z,17Z)); TG(22:2(13Z,16Z)/18:3(9Z,12Z,15Z)/22:5(7Z,10Z,13Z,16Z,19Z)); TG(22:2(13Z,16Z)/18:3(9Z,12Z,15Z)/22:6(4Z,7Z,10Z,13Z,16Z,19Z)); TG(22:2(13Z,16Z)/18:3(9Z,12Z,15Z)/O-18:0); TG(22:2(13Z,16Z)/18:4(6Z,9Z,12Z,15Z)/22:2(13Z,16Z)); TG(22:2(13Z,16Z)/18:4(6Z,9Z,12Z,15Z)/22:4(7Z,10Z,13Z,16Z)); TG(22:2(13Z,16Z)/18:4(6Z,9Z,12Z,15Z)/22:5(4Z,7Z,10Z,13Z,16Z)); TG(22:2(13Z,16Z)/18:4(6Z,9Z,12Z,15Z)/18:3(9Z,12Z,15Z)); TG(22:2(13Z,16Z)/18:4(6Z,9Z,12Z,15Z)/18:4(6Z,9Z,12Z,15Z)); TG(22:2(13Z,16Z)/18:4(6Z,9Z,12Z,15Z)/20:4(8Z,11Z,14Z,17Z)); TG(22:2(13Z,16Z)/18:4(6Z,9Z,12Z,15Z)/20:5(5Z,8Z,11Z,14Z,17Z)); TG(22:2(13Z,16Z)/18:4(6Z,9Z,12Z,15Z)/22:5(7Z,10Z,13Z,16Z,19Z)); TG(22:2(13Z,16Z)/18:4(6Z,9Z,12Z,15Z)/22:6(4Z,7Z,10Z,13Z,16Z,19Z)); TG(22:2(13Z,16Z)/18:4(6Z,9Z,12Z,15Z)/O-18:0); TG(22:2(13Z,16Z)/20:4(8Z,11Z,14Z,17Z)/22:2(13Z,16Z)); TG(22:2(13Z,16Z)/20:4(8Z,11Z,14Z,17Z)/22:4(7Z,10Z,13Z,16Z)); TG(22:2(13Z,16Z)/20:4(8Z,11Z,14Z,17Z)/22:5(4Z,7Z,10Z,13Z,16Z)); TG(22:2(13Z,16Z)/20:4(8Z,11Z,14Z,17Z)/18:3(9Z,12Z,15Z)); TG(22:2(13Z,16Z)/20:4(8Z,11Z,14Z,17Z)/18:4(6Z,9Z,12Z,15Z)); TG(22:2(13Z,16Z)/20:4(8Z,11Z,14Z,17Z)/20:4(8Z,11Z,14Z,17Z)); TG(22:2(13Z,16Z)/20:4(8Z,11Z,14Z,17Z)/20:5(5Z,8Z,11Z,14Z,17Z)); TG(22:2(13Z,16Z)/20:4(8Z,11Z,14Z,17Z)/22:5(7Z,10Z,13Z,16Z,19Z)); TG(22:2(13Z,16Z)/20:4(8Z,11Z,14Z,17Z)/22:6(4Z,7Z,10Z,13Z,16Z,19Z)); TG(22:2(13Z,16Z)/20:4(8Z,11Z,14Z,17Z)/O-18:0); TG(22:2(13Z,16Z)/20:5(5Z,8Z,11Z,14Z,17Z)/22:2(13Z,16Z)); TG(22:2(13Z,16Z)/20:5(5Z,8Z,11Z,14Z,17Z)/22:4(7Z,10Z,13Z,16Z)); TG(22:2(13Z,16Z)/20:5(5Z,8Z,11Z,14Z,17Z)/22:5(4Z,7Z,10Z,13Z,16Z)); TG(22:2(13Z,16Z)/20:5(5Z,8Z,11Z,14Z,17Z)/18:3(9Z,12Z,15Z)); TG(22:2(13Z,16Z)/20:5(5Z,8Z,11Z,14Z,17Z)/18:4(6Z,9Z,12Z,15Z)); TG(22:2(13Z,16Z)/20:5(5Z,8Z,11Z,14Z,17Z)/20:4(8Z,11Z,14Z,17Z)); TG(22:2(13Z,16Z)/20:5(5Z,8Z,11Z,14Z,17Z)/20:5(5Z,8Z,11Z,14Z,17Z)); TG(22:2(13Z,16Z)/20:5(5Z,8Z,11Z,14Z,17Z)/22:5(7Z,10Z,13Z,16Z,19Z)); TG(22:2(13Z,16Z)/20:5(5Z,8Z,11Z,14Z,17Z)/22:6(4Z,7Z,10Z,13Z,16Z,19Z)); TG(22:2(13Z,16Z)/20:5(5Z,8Z,11Z,14Z,17Z)/O-18:0); TG(22:2(13Z,16Z)/22:5(7Z,10Z,13Z,16Z,19Z)/22:2(13Z,16Z)); TG(22:2(13Z,16Z)/22:5(7Z,10Z,13Z,16Z,19Z)/22:4(7Z,10Z,13Z,16Z)); TG(22:2(13Z,16Z)/22:5(7Z,10Z,13Z,16Z,19Z)/22:5(4Z,7Z,10Z,13Z,16Z)); TG(22:2(13Z,16Z)/22:5(7Z,10Z,13Z,16Z,19Z)/18:3(9Z,12Z,15Z)); TG(22:2(13Z,16Z)/22:5(7Z,10Z,13Z,16Z,19Z)/18:4(6Z,9Z,12Z,15Z)); TG(22:2(13Z,16Z)/22:5(7Z,10Z,13Z,16Z,19Z)/20:4(8Z,11Z,14Z,17Z)); TG(22:2(13Z,16Z)/22:5(7Z,10Z,13Z,16Z,19Z)/20:5(5Z,8Z,11Z,14Z,17Z)); TG(22:2(13Z,16Z)/22:5(7Z,10Z,13Z,16Z,19Z)/22:5(7Z,10Z,13Z,16Z,19Z))